Valine, leucine, and isoleucine metabolism in an organism or community that the file does not name
Subsystem of SRR9206399.asm1 (Gibbons-Lab/2021_microbiome_course_data), a genome-scale metabolic model of an organism or community that the file does not name. It holds 22 reactions and 23 genes.
The model file names no subsystems; reactions are grouped by the subsystem or pathway that their identifiers have in BiGG, VMH, KEGG or MetaCyc, so a group may be only a fragment of its pathway.

reaction | equation | compartment | EC | gene rule | PMID
3AIBT2: L 3 aminoisobutyrate transaminase | L-Alanine + (S)-Methylmalonate semialdehyde <=> L-3-Amino-isobutanoate + Pyruvate | cytosol | - | k141_31_68 | -
ACHBS: 2-aceto-2-hydroxybutanoate synthase | 2-Oxobutanoate + H+ + Pyruvate => (S)-2-Aceto-2-hydroxybutanoate + CO2 | cytosol | 2.2.1.6 | k141_14_143 or k141_42_13 or k141_79_39 or (k141_14_143 and k141_53_168) or (k141_42_13 and k141_53_168) | -
KARA2: Ketol-acid reductoisomerase (2-Acetolactate) | (S)-2-Aceto-2-hydroxybutanoate + H+ + NADPH <=> (R)-2,3-Dihydroxy-3-methylpentanoate + NADP+ | cytosol | 1.1.1.86 | k141_14_140 | -
DHAD2: Dihydroxy-acid dehydratase (2,3-dihydroxy-3-methylpentanoate) | (R)-2,3-Dihydroxy-3-methylpentanoate => (S)-3-Methyl-2-oxopentanoate + H2O | cytosol | 4.2.1.9 | k141_14_144 | -
ILETA: Isoleucine transaminase | 2-Oxoglutarate + L-Isoleucine <=> (S)-3-Methyl-2-oxopentanoate + L-Glutamate | cytosol | 2.6.1.42 | k141_55_252 | -
LEUTA: Leucine transaminase | 2-Oxoglutarate + L-Leucine <=> 4-Methyl-2-oxopentanoate + L-Glutamate | cytosol | 2.6.1.42, 2.6.1.6, 2.6.1.67 | k141_55_252 | -
LEUTAi: Leucine transaminase (irreversible) | 4-Methyl-2-oxopentanoate + L-Glutamate => 2-Oxoglutarate + L-Leucine | cytosol | 2.6.1.42, 2.6.1.6, 2.6.1.67 | k141_55_211 | -
VALTA: Valine transaminase | 2-Oxoglutarate + L-Valine <=> 3-Methyl-2-oxobutanoate + L-Glutamate | cytosol | 2.6.1.42, 2.6.1.6 | k141_55_252 or k141_91_40 | -
IPPS: 2-isopropylmalate synthase | 3-Methyl-2-oxobutanoate + Acetyl-CoA + H2O => 3-Carboxy-3-hydroxy-4-methylpentanoate + CoA + H+ | cytosol | 2.3.3.13 | k141_47_2 or k141_47_5 | -
IPPMIb: 2-isopropylmalate hydratase | 2-Isopropylmaleate + H2O <=> 3-Carboxy-3-hydroxy-4-methylpentanoate | cytosol | 4.2.1.33 | k141_47_3 or k141_47_4 or (k141_47_3 and k141_47_4) | -
VPAMTr: Valine-pyruvate aminotransferase | 3-Methyl-2-oxobutanoate + L-Alanine <=> Pyruvate + L-Valine | cytosol | 2.6.1.66 | k141_30_227 or k141_72_23 | -
ACLS: Acetolactate synthase | H+ + 2 Pyruvate => (S)-2-Acetolactate + CO2 | cytosol | 2.2.1.6 | k141_14_143 or k141_42_13 or k141_79_39 or (k141_14_143 and k141_53_168) or (k141_42_13 and k141_53_168) | -
KARA1: Ketol-acid reductoisomerase (2,3-dihydroxy-3-methylbutanoate) | (R)-2,3-Dihydroxy-3-methylbutanoate + NADP+ <=> (S)-2-Acetolactate + H+ + NADPH | cytosol | 1.1.1.383, 1.1.1.86 | k141_14_140 | -
DHAD1: Dihydroxy-acid dehydratase (2,3-dihydroxy-3-methylbutanoate) | (R)-2,3-Dihydroxy-3-methylbutanoate => 3-Methyl-2-oxobutanoate + H2O | cytosol | 4.2.1.9 | k141_14_144 | -
IBHH | 2 methylbutyraldehyde + NADH <=> H+ + Isobutanol + NAD+ | cytosol | - | k141_30_281 | -
IPMD: 3-isopropylmalate dehydrogenase | 3-Carboxy-2-hydroxy-4-methylpentanoate + NAD+ => 3-Carboxy-4-methyl-2-oxopentanoate + H+ + NADH | cytosol | 1.1.1.85 | k141_14_136 or k141_47_6 | -
OMCDC: 2-Oxo-4-methyl-3-carboxypentanoate decarboxylation | 3-Carboxy-4-methyl-2-oxopentanoate + H+ => 4-Methyl-2-oxopentanoate + CO2 | cytosol | 1.1.1.85 | k141_14_136 or k141_47_6 (can also be spontaneous) | -
IPPMIa: 3-isopropylmalate dehydratase | 3-Carboxy-2-hydroxy-4-methylpentanoate <=> 2-Isopropylmaleate + H2O | cytosol | 4.2.1.33 | k141_47_3 or k141_47_4 or (k141_47_3 and k141_47_4) | -
IVCS: Isovaleryl CoA synthetase | 3-Methylbutanoic acid + ATP + CoA => AMP + Isovaleryl-CoA + Diphosphate | cytosol | - | k141_16_334 | -
MB2CFO | FAD + 2-methylbutanoyl-CoA => Trans-2-Methylbut-2-enoyl-CoA + FADH2 + 4 H+ | cytosol | - | k141_42_24 | -
THRD_L: L-threonine deaminase | L-Threonine => 2-Oxobutanoate + Ammonium | cytosol | 4.3.1.19 | k141_14_143 or k141_53_88 or k141_79_19 | -
ilvg: Isoleucine biosynthesi step i | 2-Oxobutanoate + Hydroxy ethyl Thiamin diphosphate => (S)-2-Aceto-2-hydroxybutanoate + Thiamine diphosphate | cytosol | - | k141_14_143 | -